Starch and sucrose metabolism in Ligilactobacillus salivarius
Subsystem of Lactobacillus salivarius strain 01M14315 (Tjmoutinho/Lactobacillus), a genome-scale metabolic model of Ligilactobacillus salivarius. It holds 6 reactions and 7 genes.
The model file names no subsystems; reactions are grouped by the subsystem or pathway that their identifiers have in BiGG, VMH, KEGG or MetaCyc, so a group may be only a fragment of its pathway.

1. ATP:alpha-D-glucose-1-phosphate adenylyltransferase (rxn00695_c), EC 2.7.7.27
   ATP + Glucose-1-phosphate <-> PPi + ADPglucose  (cytosol)
   Genes: 1624__SBML_DOTHSBML_DOT__peg_._1033 and 1624__SBML_DOTHSBML_DOT__peg_._1034

2. alpha,alpha-Trehalose:orthophosphate beta-D-glucosyltransferase (rxn01966_c), EC 2.4.1.64
   Phosphate + TRHL <-> D-Glucose + beta-D-Glucose 1-phosphate  (cytosol)
   Genes: 1624__SBML_DOTHSBML_DOT__peg_._1021

3. Maltose:phosphate 1-beta-D-glucosyltransferase (rxn01132_c), EC 2.4.1.8
   Phosphate + Maltose <-> D-Glucose + beta-D-Glucose 1-phosphate  (cytosol)
   Genes: 1624__SBML_DOTHSBML_DOT__peg_._1021

4. alpha,alpha-Trehalose-6-phosphate phosphoglucohydrolase (rxn00606_c), EC 3.2.1.122, 3.2.1.93
   H2O + Trehalose 6-phosphate <-> D-Glucose + D-glucose-6-phosphate  (cytosol)
   Genes: 1624__SBML_DOTHSBML_DOT__peg_._1285 or 1624__SBML_DOTHSBML_DOT__peg_._1472

5. beta-D-Glucose 1-phosphate 1,6-phosphomutase (rxn01967_c), EC 5.4.2.6
   beta-D-Glucose 1-phosphate <-> beta-D-Glucose 6-phosphate  (cytosol)
   Genes: 1624__SBML_DOTHSBML_DOT__peg_._1020 or 1624__SBML_DOTHSBML_DOT__peg_._1020

6. 3-phospho-D-glyceroyl-phosphate:alpha-D-glucose-1-phosphate 6-phosphotransferase (rxn01215_c), EC 2.7.1.106
   H+ + Glucose-1-phosphate + 1,3-Bisphospho-D-glycerate <-> 3-Phosphoglycerate + alpha-D-glucose-1,6-biphosphate  (cytosol)
   Genes: 1624__SBML_DOTHSBML_DOT__peg_._630